Model Exported from COBRA Toolbox (emilpaulitz/PCM): MetaCyc:purine deoxyribonucleosides salvage
Organism: an organism or community that the file does not name
6 reactions and 3 genes.

- Adenosine 5-triphosphate + dADP → Adenosine 5-diphosphate + dATP in the chloroplast. ATP:dADP phosphotransferase (EC 2.7.4.6), encoded by ATSus_1_5G61830.
- Adenosine 5-diphosphate + dADP → Adenosine 5-triphosphate + dAMP in the chloroplast. ATP:dAMP phosphotransferase (reversible), encoded by ATSus_1_5G35520.
- Adenosine 5-triphosphate + dAMP → Adenosine 5-diphosphate + dADP in the chloroplast. ATP:dAMP phosphotransferase, encoded by ATSus_1_5G35520.
- Adenosine 5-diphosphate + dADP → Adenosine 5-triphosphate + dAMP in the chloroplast. ATP:dAMP phosphotransferase (reversible), encoded by ATSus_1_5G46910.
- Adenosine 5-triphosphate + dAMP → Adenosine 5-diphosphate + dADP in the chloroplast. ATP:dAMP phosphotransferase, encoded by ATSus_1_5G46910.
- Adenosine 5-triphosphate + H+, proton + dGDP → Adenosine 5-diphosphate + dGTP in the chloroplast. ATP:dGDP phosphotransferase, encoded by ATSus_1_5G61830.